Cardiolipin Biosynthesis CL(a-13:0/i-15:0/i-20:0/i-12:0) (SMP0046480, PW047386)

Organism: Homo sapiens
Category: Disease

Summary:
Cardiolipin (CL) is an important component of the inner mitochondrial membrane where it constitutes about 20% of the total lipid composition. It is essential for the optimal function of numerous enzymes that are involved in mitochondrial energy metabolism. (Wikipedia) Cardiolipin biosynthesis occurs mainly in the mitochondria, but there also exists an alternative synthesis route for CDP-diacylglycerol that takes place in the endoplasmic reticulum. This second route may supplement this pathway. All membrane-localized enzymes are coloured dark green in the image. First, dihydroxyacetone phosphate (or glycerone phosphate) from glycolysis is used by the cytosolic enzyme glycerol-3-phosphate dehydrogenase [NAD(+)] to synthesize sn-glycerol 3-phosphate. Second, the mitochondrial outer membrane enzyme glycerol-3-phosphate acyltransferase esterifies an acyl-group to the sn-1 position of sn-glycerol 3-phosphate to form 1-acyl-sn-glycerol 3-phosphate (lysophosphatidic acid or LPA). Third, the enzyme 1-acyl-sn-glycerol-3-phosphate acyltransferase converts LPA into phosphatidic acid (PA or 1,2-diacyl-sn-glycerol 3-phosphate) by esterifying an acyl-group to the sn-2 position of the glycerol backbone. PA is then transferred to the inner mitochondrial membrane to continue cardiolipin synthesis. Fourth, magnesium-dependent phosphatidate cytidylyltransferase catalyzes the conversion of PA into CDP-diacylglycerol. Fifth, CDP-diacylglycerol--glycerol-3-phosphate 3-phosphatidyltransferase synthesizes phosphatidylglycerophosphate (PGP). Sixth, phosphatidylglycerophosphatase and protein-tyrosine phosphatase dephosphorylates PGP to form phosphatidylglycerol (PG). Last, cardiolipin synthase catalyzes the synthesis of cardiolipin by transferring a phosphatidyl group from a second CDP-diacylglycerol to PG. It requires a divalent metal cation cofactor. Newly synthesized cardiolipins undergo remodeling, a process carried out by the enzyme tafazzin. A mutated tafazzin gene disrupts this post-synthetic remodeling and causes Barth syndrome (BTHS), an X-linked human disease (PMID: 16973164). BTHS patients seem to lack acyl specificity and consequently, many potential cardiolipin species can exist (PMID: 16226238).

Reactions:
1. NADH + Dihydroxyacetone phosphate + Hydrogen Ion => NAD + Glycerol 3-phosphate; catalysed by Glycerol-3-phosphate dehydrogenase [NAD(+)], cytoplasmic (GPD1)
2. Anteisotridecanoyl-CoA + Glycerol 3-phosphate => Coenzyme A + LPA(a-13:0/0:0); catalysed by Glycerol-3-phosphate acyltransferase 1, mitochondrial (GPAM)
3. Isopentadecanoyl-CoA + LPA(a-13:0/0:0) => Coenzyme A + PA(a-13:0/i-15:0); catalysed by 1-acyl-sn-glycerol-3-phosphate acyltransferase epsilon (AGPAT5)
4. Cytidine triphosphate + PA(a-13:0/i-15:0) => CDP-DG(a-13:0/i-15:0) + Pyrophosphate; catalysed by Phosphatidate cytidylyltransferase 2 (CDS2); EC 2.7.7.41
5. CDP-DG(a-13:0/i-15:0) + Glycerol 3-phosphate => Cytidine monophosphate + PGP(a-13:0/i-15:0); catalysed by CDP-diacylglycerol--glycerol-3-phosphate 3-phosphatidyltransferase, mitochondrial (PGS1); EC 2.7.8.5
6. Water + PGP(a-13:0/i-15:0) => PG(a-13:0/i-15:0) + Phosphate; catalysed by Phosphatidylglycerophosphatase and protein-tyrosine phosphatase 1 (PTPMT1)
7. CDP-DG(i-20:0/i-12:0) + PG(a-13:0/i-15:0) => Cytidine monophosphate + CL(a-13:0/i-15:0/i-20:0/i-12:0); catalysed by Cardiolipin synthase (CRLS1)

Linked pathways:
Glycolysis via Dihydroxyacetone phosphate

Proteins:
Phosphatidate cytidylyltransferase 2 (CDS2, O95674); Cardiolipin synthase (CRLS1, Q9UJA2); CDP-diacylglycerol--glycerol-3-phosphate 3-phosphatidyltransferase, mitochondrial (PGS1, Q32NB8); Glycerol-3-phosphate acyltransferase 1, mitochondrial (GPAM, Q9HCL2); Glycerol-3-phosphate dehydrogenase [NAD(+)], cytoplasmic (GPD1, P21695); Phosphatidylglycerophosphatase and protein-tyrosine phosphatase 1 (PTPMT1, Q8WUK0); 1-acyl-sn-glycerol-3-phosphate acyltransferase epsilon (AGPAT5, Q9NUQ2)

Metabolites:
Anteisotridecanoyl-CoA; CDP-DG(a-13:0/i-15:0); CDP-DG(i-20:0/i-12:0); CL(a-13:0/i-15:0/i-20:0/i-12:0); Coenzyme A; Cytidine monophosphate; Cytidine triphosphate; Dihydroxyacetone phosphate; Glycerol 3-phosphate; Hydrogen Ion; Isopentadecanoyl-CoA; LPA(a-13:0/0:0); NAD; NADH; PA(a-13:0/i-15:0); PG(a-13:0/i-15:0); PGP(a-13:0/i-15:0); Phosphate; Pyrophosphate; Water

References:
PMID 16678169, PMID 21173190, PMID 22409430, PMID 18238778, PMID 16460752, PMID 24549054, PMID 7772607, PMID 14702039, PMID 17974005